A KEGG organism pathway
Organism: Wolbachia endosymbiont of Dipetalonema caudispina (Prokaryotes > Bacteria > Alphaproteobacteria > Wolbachia)
The steps and any description are KEGG's general ones. This genome's genes are matched to them by orthology.

Reaction sequence 1 (genes listed for only part of it):
1. GTP => 2,5-Diamino-6-(5-phospho-D-ribosylamino)pyrimidin-4(3H)-one. GTP + 4 H2O <=> Formate + 2,5-Diamino-6-(5-phospho-D-ribosylamino)pyrimidin-4(3H)-one + 2 Orthophosphate (R00425, EC 3.5.4.25). Catalysed by GTP cyclohydrolase II: ribA (GOY14_01275).
2. 2,5-Diamino-6-(5-phospho-D-ribosylamino)pyrimidin-4(3H)-one => Dihydroneopterin phosphate. Reaction R11072. No gene is listed for this step.
3. Dihydroneopterin phosphate => 7,8-Dihydroneopterin. Reaction R04621. No gene is listed for this step.
4. 7,8-Dihydroneopterin => 6-(Hydroxymethyl)-7,8-dihydropterin. 7,8-Dihydroneopterin <=> Glycolaldehyde + 6-(Hydroxymethyl)-7,8-dihydropterin (R03504, EC 4.1.2.25). Catalysed by 7,8-dihydroneopterin aldolase/epimerase/oxygenase: GOY14_01415.
5. 6-(Hydroxymethyl)-7,8-dihydropterin => 6-Hydroxymethyl-7,8-dihydropterin diphosphate. ATP + 6-(Hydroxymethyl)-7,8-dihydropterin <=> AMP + 6-Hydroxymethyl-7,8-dihydropterin diphosphate (R03503, EC 2.7.6.3). Catalysed by 2-amino-4-hydroxy-6-hydroxymethyldihydropteridine diphosphokinase / dihydropteroate synthase: folP (GOY14_01420).
6. From the product of step 4: 6-(Hydroxymethyl)-7,8-dihydropterin => Dihydropteroate. 6-(Hydroxymethyl)-7,8-dihydropterin + 4-Aminobenzoate <=> Dihydropteroate + H2O (R03066, EC 2.5.1.15). Catalysed by 2-amino-4-hydroxy-6-hydroxymethyldihydropteridine diphosphokinase / dihydropteroate synthase: folP.
7. From the product of step 5: 6-Hydroxymethyl-7,8-dihydropterin diphosphate => Dihydropteroate. 6-Hydroxymethyl-7,8-dihydropterin diphosphate + 4-Aminobenzoate <=> Diphosphate + Dihydropteroate (R03067, EC 2.5.1.15). Catalysed by 2-amino-4-hydroxy-6-hydroxymethyldihydropteridine diphosphokinase / dihydropteroate synthase: folP.
8. Dihydropteroate => Dihydrofolate. ATP + Dihydropteroate + L-Glutamate <=> ADP + Orthophosphate + Dihydrofolate (R02237, EC 6.3.2.12, 6.3.2.17). Catalysed by dihydrofolate synthase / folylpolyglutamate synthase: GOY14_01185.
9. Dihydrofolate <=> Tetrahydrofolate. Tetrahydrofolate + NAD+ <=> Dihydrofolate + NADH + H+ (R00936, EC 1.5.1.3). Catalysed by dihydrofolate reductase: GOY14_01425. Alternatively: Tetrahydrofolate + NADP+ <=> Dihydrofolate + NADPH + H+ (R00939, EC 1.5.1.3). Catalysed by dihydrofolate reductase: GOY14_01425.

Further reactions:
* 7,8-Dihydroneopterin => 7,8-Dihydroxanthopterin. 7,8-Dihydroneopterin + Oxygen <=> 7,8-Dihydroxanthopterin + Formate + Glycolaldehyde (R11037, EC 1.13.11.81). Catalysed by 7,8-dihydroneopterin aldolase/epimerase/oxygenase: GOY14_01415.
* 7,8-Dihydroneopterin <=> 7,8-Dihydromonapterin (R11073, EC 5.1.99.8). Catalysed by 7,8-dihydroneopterin aldolase/epimerase/oxygenase: GOY14_01415.
* Dihydrofolate <=> Folate. Dihydrofolate + NAD+ <=> Folate + NADH + H+ (R02235, EC 1.5.1.3). Catalysed by dihydrofolate reductase: GOY14_01425.
* Folate => Tetrahydrofolate. Tetrahydrofolate + 2 NAD+ <=> Folate + 2 NADH + 2 H+ (R00937, EC 1.5.1.3). Catalysed by dihydrofolate reductase: GOY14_01425.
* Tetrahydrofolate <=> THF-L-glutamate. ATP + Tetrahydrofolate + L-Glutamate <=> ADP + Orthophosphate + THF-L-glutamate (R00942, EC 6.3.2.17). Catalysed by dihydrofolate synthase / folylpolyglutamate synthase: GOY14_01185.
* Folate => Tetrahydrofolate. Tetrahydrofolate + 2 NADP+ <=> Folate + 2 NADPH + 2 H+ (R00940, EC 1.5.1.3). Catalysed by dihydrofolate reductase: GOY14_01425.
* Dihydrofolate <=> Folate. Dihydrofolate + NADP+ <=> Folate + NADPH + H+ (R02236, EC 1.5.1.3). Catalysed by dihydrofolate reductase: GOY14_01425.
* 7,8-Dihydrobiopterin => Tetrahydrobiopterin. Tetrahydrobiopterin + NADP+ <=> 7,8-Dihydrobiopterin + NADPH + H+ (R11765, EC 1.5.1.3). Catalysed by dihydrofolate reductase: GOY14_01425.
* THF-polyglutamate <=> THF-polyglutamate. ATP + THF-polyglutamate(n) + L-Glutamate <=> ADP + Orthophosphate + THF-polyglutamate(n+1) (R04241, EC 6.3.2.17). Catalysed by dihydrofolate synthase / folylpolyglutamate synthase: GOY14_01185.

The pathway described above: Folate biosynthesis - Wolbachia endosymbiont of Dipetalonema caudispina
KEGG pathway weu00790
Class: Metabolism > Metabolism of cofactors and vitamins
